S1SBMLmodel (Benjamin-Reyes-S/Constraint_Based_Models_statistics-comparison): Cysteine degradation II
Organism: Homo sapiens
7 reactions and 8 genes.

reaction | equation | compartment | EC | gene rule | PMID
CYSTA L-Cysteine + 2-Oxoglutarate --> Mercaptopyruvate + Glutamate | 2-Oxoglutarate + L-Cysteine ⇌ L-Glutamate + Mercaptopyruvate | cytosol | 2.6.1.1, 2.6.1.3 | GOT1 or GOT2 | -
MCPST Hydrogen cyanide + Mercaptopyruvate --> Thiocyanate + Pyruvate | Cyanide ion + Mercaptopyruvate → H + Pyruvate + Thiocyanate | cytosol | 2.8.1.2 | MPST or TST | -
r0595B MitoCore Mercaptopyruvate + Sulfite --> Thiosulfate + Pyruvate | H + Sulfite + Mercaptopyruvate → Pyruvate + Thiosulfate | cytosol | 2.8.1.2 | MPST or TST | -
MCLOR 3-Mercaptolactate + NAD+ --> Mercaptopyruvate + NADH + H+ | NAD + 3-Mercaptolactate ⇌ H + NADH + Mercaptopyruvate | cytosol | 1.1.1.27 | LDHB or LDHC or LDHAL6A or LDHAL6B | -
CYSTAm L-Cysteine + 2-Oxoglutarate --> Mercaptopyruvate + Glutamate | 2-Oxoglutarate + L-Cysteine ⇌ L-Glutamate + Mercaptopyruvate | mitochondrion | 2.6.1.1, 2.6.1.3 | GOT2 or GOT1 | -
MCPSTm MitoCore Hydrogen cyanide + Mercaptopyruvate --> Thiocyanate + Pyruvate | Cyanide ion + Mercaptopyruvate → H + Pyruvate + Thiocyanate | mitochondrion | 2.8.1.2 | MPST or TST | -
r0595m MitoCore Mercaptopyruvate + Sulfite --> Thiosulfate + Pyruvate | H + Sulfite + Mercaptopyruvate → Pyruvate + Thiosulfate | mitochondrion | 2.8.1.2 | MPST or TST | -

Genes: GOT1, GOT2, MPST, TST, LDHB, LDHC, LDHAL6A, LDHAL6B